Path2Models BMID000000141670: Peptidoglycan biosynthesis
Organism: Neorickettsia risticii (strain Illinois)
5 reactions and 3 genes.
The model assigns no subsystems; reactions are grouped by the KEGG pathway of their KEGG reaction, so a group may be only a fragment of its pathway. Arrows are two-way because the pipeline did not curate directions.

reaction | equation | compartment | EC | gene rule | PMID
MNXR5251_i: UDP-N-acetylmuramoyl-L-alanyl-D-glutamyl-meso-2,6-diaminoheptanedioate:D-alanyl-D-alanine ligase(ADP-forming) | H(+) + UDP-N-acetylmuramoyl-L-alanyl-D-glutamyl-6-carboxy-L-lysyl-D-alanyl-D-alanine + ADP + phosphate ⇌ UDP-N-acetylmuramoyl-L-alanyl-D-gamma-glutamyl-meso-2,6-diaminoheptanedioate(4-) + ATP + D-alanyl-D-alanine | intracellular | 6.3.2.10, 6.3.2.15 | NRI_0453 | -
MNXR56012_i: UDP-N-acetylmuramoyl-L-alanyl-D-glutamyl-L-lysine:alanyl-D-alanine ligase (ADP-forming) | H(+) + ADP + UDP-N-acetyl-alpha-D-muramoyl-L-alanyl-gamma-D-glutamyl-L-lysyl-D-alanyl-D-alanine + phosphate ⇌ ATP + D-alanyl-D-alanine + UDP-N-acetylmuramoyl-L-alanyl-D-gamma-glutamyl-L-lysine(3-) | intracellular | 6.3.2.10 | NRI_0453 | -
MNXR5186_i: UDP-N-acetylmuramoyl-L-alanyl-D-glutamate:(L)-meso-2,6-diaminoheptanedioate gamma-ligase (ADP-forming) | H(+) + UDP-N-acetylmuramoyl-L-alanyl-D-gamma-glutamyl-meso-2,6-diaminoheptanedioate(4-) + ADP + phosphate ⇌ ATP + meso-2,6-diaminopimelic acid dizwitterion + UDP-N-acetylmuramoyl-L-alanyl-D-glutamate(4-) | intracellular | 6.3.2.13 | NRI_0236 | -
MNXR56251_i: UDP-N-acetylmuramate:NADP+ oxidoreductase | H(+) + NADH(2-) + UDP-N-acetyl-3-O-(1-carboxylatovinyl)-alpha-D-glucosamine ⇌ UDP-N-acetyl-alpha-D-muramate + NAD(+) | intracellular | 1.1.1.158 | NRI_0565 | -
MNXR55988_i: UDP-N-acetylmuramate:NADP+ oxidoreductase | H(+) + UDP-N-acetyl-3-O-(1-carboxylatovinyl)-alpha-D-glucosamine + NADPH ⇌ NADP(+) + UDP-N-acetyl-alpha-D-muramate | intracellular | 1.1.1.158 | NRI_0565 | -